One subsystem of Path2Models BMID000000141834, a genome-scale metabolic model of Corynebacterium diphtheriae (strain INCA 402): 2 reactions and 5 genes.
The model assigns no subsystems; reactions are grouped by the KEGG pathway of their KEGG reaction, so a group may be only a fragment of its pathway. Arrows are two-way because the pipeline did not curate directions.

1. 3-Hydroxypropionyl-CoA hydro-lyase, EC 4.2.1.116, 4.2.1.17
   H2O + acryloyl-CoA(4-) <=> 3-hydroxypropanoyl-CoA(4-)  (intracellular)
   Genes: CDB402_0699

2. (R)-Pantoate:beta-alanine ligase (AMP-forming), EC 6.3.2.1
   H(+) + diphosphate(3-) + AMP + (R)-pantothenate <=> beta-alanine zwitterion + ATP + (R)-pantoate  (intracellular)
   Genes: CDB402_1852 or CDB402_2215 or MetaCyc_GI1X_1900_MONOMER or MetaCyc_GI1X_2269_MONOMER

Genes: CDB402_0699, CDB402_1852, CDB402_2215, MetaCyc_GI1X_1900_MONOMER, MetaCyc_GI1X_2269_MONOMER

Subsystem: beta-Alanine metabolism